Cysteine and methionine metabolism in Enterococcus faecalis R712
Subsystem of 699186.6 (emmamglass/Bacterial_Pathogens_GENRE_Database), a genome-scale metabolic model of Enterococcus faecalis R712. It holds 22 reactions and 29 genes.
The model file names no subsystems; reactions are grouped by the subsystem or pathway that their identifiers have in BiGG, VMH, KEGG or MetaCyc, so a group may be only a fragment of its pathway.
The model names genes by KEGG entries, such as efi:OG1RF_10199. These are probably homologs, not this organism's own genes.

1. 3-Mercaptolactate:NAD+ oxidoreductase, EC 1.1.1.27
   3-Mercaptolactate + NAD <=> Mercaptopyruvate + NADH + H+  (cytosol)
   Genes: efi:OG1RF_10199 or efa:EF0641

2. CGT, EC 2.6.1.1, 2.6.1.3
   L-Glutamate + Mercaptopyruvate <=> 2-Oxoglutarate + L-Cysteine  (cytosol)
   Genes: pfu:PF0522

3. 2-keto-4-methylthiobutyrate transamination, EC 2.6.1.5, 2.6.1.57
   4-methylthio 2-oxobutyrate + L-Glutamate <=> L-Methionine + 2-Oxoglutarate  (cytosol)
   Genes: mdv:C5Q96_00430

4. L-Cysteate:2-oxoglutarate aminotransferase, EC 2.6.1.1
   2-Oxoglutarate + L-Cysteate <=> 3-Sulfopyruvate + L-Glutamate  (cytosol)
   Genes: pfu:PF0522

5. 3-Sulfino-L-Alanine:2-Oxoglutarate Aminotransferase, EC 2.6.1.1
   2-Oxoglutarate + 3-Sulfinoalanine <=> 3-Sulfinopyruvate + L-Glutamate  (cytosol)
   Genes: pfu:PF0522

6. L-methionine:oxidized-thioredoxin S-oxidoreductase, EC 1.8.4.13, 1.8.4.14
   H2O + L-Methionine + trdox <=> L-Methionine S-oxide + trdrd  (cytosol)
   Genes: efs:EFS1_0890

7. 5-Methyltetrahydrofolate:L-homocysteine S-methyltransferase, EC 2.1.1.13
   Homocysteine + 5-Methyltetrahydrofolate <=> L-Methionine + Tetrahydrofolate  (cytosol)
   Genes: daa:AKL17_2636

8. Methionine Adenosyltransferase, EC 2.5.1.6
   H2O + ATP + L-Methionine => Phosphate + PPi + S-Adenosyl-L-methionine + H+  (cytosol)
   Genes: efl:EF62_1166

9. DNA (cytosine-5-)-methyltransferase, EC 2.1.1.37
   DNA cytosine + S-Adenosyl-L-methionine <=> DNA 5-methylcytosine + S-Adenosyl-homocysteine + H+  (cytosol)
   Genes: ank:AnaeK_3948 or foh:FORMA_13150 or cfc:CFLV_04935

10. S-Adenosyl-L-homocysteine homocysteinylribohydrolase, EC 3.2.2.9
   H2O + S-Adenosyl-homocysteine <=> S-Ribosylhomocysteine + Adenine  (cytosol)
   Genes: efa:EF2694

11. 5'-methylthioadenosine nucleosidase, EC 3.2.2.16, 3.2.2.9
   5-Methylthioadenosine + H2O <=> 5-Methylthio-D-ribose + Adenine  (cytosol)
   Genes: efa:EF2694

12. S-(5-deoxy-D-ribos-5-yl)-L-homocysteine homocysteine-lyase[(4S)-4,5-dihydroxypentan-2,3-dione-forming], EC 4.4.1.21
   S-Ribosylhomocysteine => N-(3-Oxododecanoyl)homoserine lactone + Homocysteine  (cytosol)
   Genes: efa:EF1182

13. 5-Methyltetrahydropteroyltriglutamate---Homocysteine S-Methyltransferase, EC 2.1.1.14
   Homocysteine + 5-Methyltetrahydropteroyltri-L-glutamate => L-Methionine + Tetrahydropteroyltri-L-glutamate  (cytosol)
   Genes: efl:EF62_0728

14. L-Methionine methanethiol-lyase (deaminating), EC 4.4.1.11
   H2O + L-Methionine => MTTL + NH3 + 2-Oxobutyrate  (cytosol)
   Genes: cbi:CLJ_B0032 or tep:TepRe1_0862

15. L-Cysteine Hydrogen-Sulfide-Lyase (Deaminating; Pyruvate-Forming), EC 4.1.99.1, 4.4.1.1, 4.4.1.28
   H2O + L-Cysteine => NH3 + Pyruvate + H+ + H2S  (cytosol)
   Genes: efi:OG1RF_12197 or tta:Theth_1508 or efa:EF0029 or efa:EF0290

16. L-Cystine L-Cysteine-Lyase (Deaminating), EC 4.4.1.1, 4.4.1.8
   L-Cystine + H2O <=> Thiocysteine + NH3 + Pyruvate  (cytosol)
   Genes: efi:OG1RF_12197 or tta:Theth_1508 or efa:EF0029 or efa:EF0290

17. Cysteine Synthase, EC 2.5.1.47, 2.5.1.65
   H2S + O-Acetyl-L-serine => Acetate + L-Cysteine  (cytosol)
   Genes: efl:EF62_0678 or efs:EFS1_1340

18. O-Acetyl-L-Homoserine:Hydrogen Sulfide S-(3-Amino-3-Carboxypropyl)Transferase, EC 2.5.1.49, 4.2.99.10
   O-Acetyl-L-homoserine + H2S => Acetate + Homocysteine  (cytosol)
   Genes: mbry:B1812_01580 or tpi:TREPR_0229

19. L-Serine hydro-lyase (deaminating), EC 4.3.1.17
   L-Serine <=> Dehydroalanine + H2O  (cytosol)
   Genes: efa:EF2722 or efa:EF0098 or efa:EF0099 or efl:EF62_2875

20. 3-Sulfino-L-alanine 4-carboxy-lyase, EC 4.1.1.12
   3-Sulfinoalanine + H+ <=> Sulfur dioxide + L-Alanine  (cytosol)
   Genes: efl:EF62_1474

21. Beta-cystathionase, EC 4.4.1.8
   H2O + (2R)-2-azaniumyl-4-{[(2R)-2-azaniumyl-2-carboxylatoethyl]sulfanyl}butanoate => NH3 + Pyruvate + Homocysteine  (cytosol)
   Genes: efi:OG1RF_12197 or tta:Theth_1508 or efa:EF0029 or efa:EF0290

22. Serine Acetyltransferase, EC 2.3.1.30
   Acetyl-CoA + L-Serine <=> CoA + O-Acetyl-L-serine  (cytosol)
   Genes: efa:EF0044